Methane metabolism in Gottschalkia acidurici 9a
Subsystem of KBase model GCF_000299355.1, a genome-scale metabolic model of Gottschalkia acidurici 9a. It holds 3 reactions and 4 genes.
The model file names no subsystems; reactions are grouped by the subsystem or pathway that their identifiers have in BiGG, VMH, KEGG or MetaCyc, so a group may be only a fragment of its pathway.

- ATP + D-fructose-6-phosphate <=> ADP + H+ + D-fructose-1,6-bisphosphate in the cytosol. ATP:D-fructose-6-phosphate 1-phosphotransferase (EC 2.7.1.11), encoded by CURI_RS10125.
- H2O + D-fructose-1,6-bisphosphate => Phosphate + D-fructose-6-phosphate in the cytosol. D-Fructose-1,6-bisphosphate 1-phosphohydrolase (EC 3.1.3.11), encoded by CURI_RS00895 or CURI_RS13945.
- D-fructose-1,6-bisphosphate <=> Glycerone-phosphate + Glyceraldehyde3-phosphate in the cytosol. D-fructose-1,6-bisphosphate D-glyceraldehyde-3-phosphate-lyase (glycerone-phosphate-forming) (EC 4.1.2.13), encoded by CURI_RS00885.

Genes: CURI_RS10125, CURI_RS00895, CURI_RS13945, CURI_RS00885